Pyrimidine metabolism in Spirochaeta thermophila (strain ATCC 49972 / DSM 6192 / RI 19.B1)
Subsystem of Path2Models BMID000000140398, a genome-scale metabolic model of Spirochaeta thermophila (strain ATCC 49972 / DSM 6192 / RI 19.B1). It holds 72 reactions and 46 genes.
The model assigns no subsystems; reactions are grouped by the KEGG pathway of their KEGG reaction, so a group may be only a fragment of its pathway. Arrows are two-way because the pipeline did not curate directions.

reaction | equation | compartment | EC | gene rule | PMID
MNXR56029_i: ATP:UMP phosphotransferase | UDP + ADP ⇌ ATP + UMP(2-) | intracellular | 2.7.4.14, 2.7.4.22, 2.7.4.25, 2.7.4.4 | STHERM_c21270 or STHERM_c12230 or MetaCyc_GI3Y_1223_MONOMER | -
MNXR5306_i: ATP:uridine 5'-phosphotransferase | H(+) + ADP + UMP(2-) ⇌ uridine + ATP | intracellular | 2.7.1.48 | STHERM_c11970 | -
MNXR59210_i: UTP:uridine 5'-phosphotransferase | 2 H(+) + UDP + UMP(2-) ⇌ UTP (3-) + uridine | intracellular | 2.7.1.48 | STHERM_c11970 | -
MNXR56043_i: GTP:uridine 5'-phosphotransferase | H(+) + uridine + GTP ⇌ H(+) + GDP(2-) + UMP(2-) | intracellular | 2.7.1.48 | STHERM_c11970 | -
MNXR55181_i: GTP:cytidine 5'-phosphotransferase | H(+) + cytidine + GTP ⇌ H(+) + GDP(2-) + CMP | intracellular | 2.7.1.-, 2.7.1.48 | STHERM_c11970 | -
MNXR56044_i: ITP:uridine 5'-phosphotransferase | 2 H(+) + UMP(2-) + IDP ⇌ uridine + ITP(3-) | intracellular | 2.7.1.48 | STHERM_c11970 | -
MNXR59209_i: ITP:cytidine 5'-phosphotransferase | 2 H(+) + CMP + IDP ⇌ cytidine + ITP(3-) | intracellular | 2.7.1.48 | STHERM_c11970 | -
MNXR1376_i: ATP:cytidine 5'-phosphotransferase | H(+) + CMP + ADP ⇌ ATP + cytidine | intracellular | 2.7.1.-, 2.7.1.48, 2.7.1.76 | STHERM_c11970 | -
MNXR59163_i: UTP:cytidine 5'-phosphotransferase | 2 H(+) + UDP + CMP ⇌ UTP (3-) + cytidine | intracellular | 2.7.1.48 | STHERM_c11970 | -
MNXR59265_i: dATP:cytidine 5'-phosphotransferase | H(+) + CMP + dADP ⇌ dATP + cytidine | intracellular | 2.7.1.48 | STHERM_c11970 | -
MNXR59318_i: dGTP:cytidine 5'-phosphotransferase | 2 H(+) + CMP + dGDP ⇌ cytidine + dGTP(3-) | intracellular | 2.7.1.48 | STHERM_c11970 | -
MNXR59319_i: dTTP:cytidine 5'-phosphotransferase | 2 H(+) + dTDP + CMP ⇌ cytidine + dTTP(3-) | intracellular | 2.7.1.48 | STHERM_c11970 | -
MNXR59359_i: dCTP:cytidine 5'-phosphotransferase | 2 H(+) + CMP + dCDP ⇌ cytidine + dCTP(3-) | intracellular | 2.7.1.48 | STHERM_c11970 | -
MNXR59360_i: dUTP:cytidine 5'-phosphotransferase | 2 H(+) + CMP + dUDP ⇌ cytidine + dUTP(3-) | intracellular | 2.7.1.48 | STHERM_c11970 | -
MNXR3877_i: Cytidine-5'-monophosphate phosphohydrolase | H2O + CMP ⇌ cytidine + phosphate | intracellular | 3.1.3.1, 3.1.3.2, 3.1.3.5 | STHERM_c12650 | -
MNXR4547_i: Cytidine:orthophosphate alpha-D-ribosyltransferase | cytidine + phosphate ⇌ alpha-D-ribose 1-phosphate(2-) + cytosine | intracellular | 2.4.2.2 | STHERM_c06520 | -
MNXR57736_i: Cytidine ribohydrolase | H2O + cytidine ⇌ beta-D-ribose + cytosine | intracellular | 3.2.2.1, 3.2.2.3, 3.2.2.8 | STHERM_c06520 | -
MNXR1306_i: Cytosine aminohydrolase | H(+) + H2O + cytosine ⇌ NH4(+) + uracil | intracellular | 3.5.4.1 | - | -
MNXR1476_i: CTP aminohydrolase | H(+) + H2O + CTP(3-) ⇌ UTP (3-) + NH4(+) | intracellular | 3.5.4.13 | STHERM_c21350 | -
MNXR1317_i: UTP:ammonia ligase (ADP-forming) | 2 H(+) + CTP(3-) + ADP + phosphate ⇌ UTP (3-) + NH4(+) + ATP | intracellular | 6.3.4.2 | STHERM_c21900 | -
MNXR1475_i: dCTP aminohydrolase | H(+) + H2O + dCTP(3-) ⇌ NH4(+) + dUTP(3-) | intracellular | 3.5.4.13, 3.5.4.14 | STHERM_c21350 or MetaCyc_GI3Y_2134_MONOMER | -
MNXR59355_i: dUTP:uridine 5'-phosphotransferase | 2 H(+) + dUDP + UMP(2-) ⇌ uridine + dUTP(3-) | intracellular | 2.7.1.48 | STHERM_c11970 | -
MNXR4651_i: 2'-Deoxyuridine 5'-triphosphate:oxydized-thioredoxin 2'-oxidoreductase | thioredoxin disulfide + H2O + dUTP(3-) ⇌ UTP (3-) + thioredoxin | intracellular | 1.17.4.2 | STHERM_c06820 | -
MNXR55892_i: 2'-Deoxyuridine 5'-diphosphate:oxidized-thioredoxin 2'-oxidoreductase | thioredoxin + UDP ⇌ thioredoxin disulfide + H2O + dUDP | intracellular | 1.17.4.1 | STHERM_c02340 or MetaCyc_GI3Y_234_MONOMER | -
MNXR55763_i: ATP:dUDP phosphotransferase | H(+) + ATP + dUDP ⇌ dUTP(3-) + ADP | intracellular | 2.7.4.6 | STHERM_c17330 or MetaCyc_GI3Y_1732_MONOMER | -
MNXR1816_i: dUTP nucleotidohydrolase | H2O + dUTP(3-) ⇌ H(+) + diphosphate(3-) + dUMP | intracellular | 3.6.1.19, 3.6.1.23 | STHERM_c18540 | -
MNXR16754_i: 5,10-methylenetetrahydrofolate,NADPH:dUMP C-methyltransferase | H(+) + (6R)-5,10-methylenetetrahydrofolate + dUMP + NADPH ⇌ dTMP + NADP(+) + (6S)-5,6,7,8-tetrahydrofolate | intracellular | 2.1.1.148 | STHERM_c22080 | -
MNXR55303_i: ATP:dTMP phosphotransferase | dTDP + ADP ⇌ dTMP + ATP | intracellular | 2.7.4.12, 2.7.4.9 | STHERM_c11260 or MetaCyc_GI3Y_1127_MONOMER | -
MNXR3878_i: Thymidylate 5'-phosphohydrolase | H2O + dTMP ⇌ thymidine + phosphate | intracellular | 3.1.3.35, 3.1.3.5 | STHERM_c12650 | -
MNXR5091_i: ATP:thymidine 5'-phosphotransferase | H(+) + dTMP + ADP ⇌ ATP + thymidine | intracellular | 2.7.1.21 | - | -
MNXR5093_i: thymidine:phosphate deoxy-alpha-D-ribosyltransferase | thymidine + phosphate ⇌ thymine + 2-deoxy-alpha-D-ribose 1-phosphate(2-) | intracellular | 2.4.2.2, 2.4.2.4 | MetaCyc_GI3Y_652_MONOMER | -
MNXR1813_i: deoxyuridine:orthophosphate 2-deoxy-D-ribosyltransferase | 2'-deoxyuridine + phosphate ⇌ uracil + 2-deoxy-alpha-D-ribose 1-phosphate(2-) | intracellular | 2.4.2.1, 2.4.2.2, 2.4.2.23, 2.4.2.4 | STHERM_c22230 or MetaCyc_GI3Y_652_MONOMER | -
MNXR56037_i: UMP:diphosphate phospho-alpha-D-ribosyltransferase | uracil + 5-phosphoribosyl diphosphate ⇌ diphosphate(3-) + UMP(2-) | intracellular | 2.4.2.9 | - | -
MNXR55810_i: Orotidine-5'-phosphate:diphosphate phospho-alpha-D-ribosyl-transferase | orotate + 5-phosphoribosyl diphosphate ⇌ diphosphate(3-) + orotidine 5'-phosphate(3-) | intracellular | 2.4.2.10 | STHERM_c12740 or MetaCyc_GI3Y_1274_MONOMER | -
MNXR3967_i: orotidine-5'-phosphate carboxy-lyase (UMP-forming) | H(+) + orotidine 5'-phosphate(3-) ⇌ CO(2) + UMP(2-) | intracellular | 4.1.1.23 | STHERM_c12740 | -
MNXR59266_i: dATP:uridine 5'-phosphotransferase | H(+) + dADP + UMP(2-) ⇌ dATP + uridine | intracellular | 2.7.1.48 | STHERM_c11970 | -
MNXR59295_i: dGTP:uridine 5'-phosphotransferase | 2 H(+) + dGDP + UMP(2-) ⇌ uridine + dGTP(3-) | intracellular | 2.7.1.48 | STHERM_c11970 | -
MNXR59320_i: dTTP:uridine 5'-phosphotransferase | 2 H(+) + dTDP + UMP(2-) ⇌ uridine + dTTP(3-) | intracellular | 2.7.1.48 | STHERM_c11970 | -
MNXR14585_i: deoxythymidine triphosphate:DNA deoxynucleotidyltransferase (DNA-directed) | diphosphate(3-) + DNA ⇌ dTTP(3-) + DNA | intracellular | 2.7.7.7 | STHERM_c00020 or STHERM_c02410 or STHERM_c08090 or STHERM_c11930 or STHERM_c22020 or STHERM_c22350 | -
MNXR14584_i: Deoxycytidine triphosphate:DNA deoxynucleotidyltransferase (DNA-directed) | diphosphate(3-) + DNA ⇌ dCTP(3-) + DNA | intracellular | 2.7.7.7 | STHERM_c00020 or STHERM_c02410 or STHERM_c08090 or STHERM_c11930 or STHERM_c22020 or STHERM_c22350 | -
MNXR59354_i: dCTP:uridine 5'-phosphotransferase | 2 H(+) + dCDP + UMP(2-) ⇌ uridine + dCTP(3-) | intracellular | 2.7.1.48 | STHERM_c11970 | -
MNXR4649_i: 2'-Deoxyuridine 5'-triphosphate:oxydized-thioredoxin 2'-oxidoreductase | thioredoxin + CTP(3-) ⇌ thioredoxin disulfide + H2O + dCTP(3-) | intracellular | 1.17.4.2 | STHERM_c06820 | -
MNXR55764_i: ATP:dCDP phosphotransferase | H(+) + ATP + dCDP ⇌ dCTP(3-) + ADP | intracellular | 2.7.4.6 | STHERM_c17330 or MetaCyc_GI3Y_1732_MONOMER | -
MNXR5117_i: NADPH:oxidized-thioredoxin oxidoreductase | H(+) + thioredoxin disulfide + NADPH ⇌ thioredoxin + NADP(+) | intracellular | 1.6.4.5, 1.8.1.9 | STHERM_c07590 or MetaCyc_GI3Y_759_MONOMER | -
MNXR55890_i: 2'-Deoxycytidine diphosphate:oxidized-thioredoxin 2'-oxidoreductase | thioredoxin + CDP ⇌ thioredoxin disulfide + H2O + dCDP | intracellular | 1.17.4.1 | STHERM_c02340 | -
MNXR55188_i: ATP:dCMP phosphotransferase | dCDP + ADP ⇌ dCMP(2-) + ATP | intracellular | 2.7.4.14, 2.7.4.25, 2.7.4.- | STHERM_c12230 or MetaCyc_GI3Y_1223_MONOMER | -
MNXR3876_i: 2'-Deoxycytidine 5'-monophosphate phosphohydrolase | H2O + dCMP(2-) ⇌ 2'-deoxycytidine + phosphate | intracellular | 3.1.3.-, 3.1.3.5 | STHERM_c12650 | -
MNXR1478_i: Deoxycytidine aminohydrolase | H(+) + H2O + 2'-deoxycytidine ⇌ NH4(+) + 2'-deoxyuridine | intracellular | 3.5.4.14, 3.5.4.5 | - | -
MNXR1374_i: Cytidine aminohydrolase | H(+) + H2O + cytidine ⇌ NH4(+) + uridine | intracellular | 3.5.4.5 | - | -
MNXR3875_i: Uridine 5'-monophosphate phosphohydrolase | H2O + UMP(2-) ⇌ uridine + phosphate | intracellular | 3.1.3.1, 3.1.3.2, 3.1.3.25, 3.1.3.31, 3.1.3.5, 3.1.4.16 | STHERM_c12650 | -
MNXR4548_i: Uridine:phosphate alpha-D-ribosyltransferase | uridine + phosphate ⇌ uracil + alpha-D-ribose 1-phosphate(2-) | intracellular | 2.4.2.2, 2.4.2.3 | MetaCyc_GI3Y_652_MONOMER | -
MNXR56054_i: uracil hydro-lyase (adding D-ribose 5-phosphate;pseudouridine-5'-phosphate-forming) | H2O + pseudouridine 5'-phosphate(2-) ⇌ uracil + D-ribose 5-phosphate | intracellular | 3.2.-.-, 4.2.1.70 | MetaCyc_GI3Y_1098_MONOMER | -
MNXR55753_i: dCDP nucleotidohydrolase | H2O + dCDP ⇌ H(+) + dCMP(2-) + phosphate | intracellular | 3.6.1.12, 3.6.1.15, 3.6.1.19, 3.6.1.6, 3.6.1.9 | STHERM_c12230 | -
MNXR55761_i: ATP:dTDP phosphotransferase | H(+) + dTDP + ATP ⇌ dTTP(3-) + ADP | intracellular | 2.7.4.6 | STHERM_c17330 | -
MNXR3903_i: Uridine triphosphate pyrophosphohydrolase | H(+) + diphosphate(3-) + UMP(2-) ⇌ UTP (3-) + H2O | intracellular | 3.1.3.31, 3.1.4.1, 3.6.1.19, 3.6.1.23, 3.6.1.8, 3.6.1.9 | STHERM_c18540 | -
MNXR59158_i: UTP:RNA uridylyltransferase | diphosphate(3-) + A 3'-phosphopolynucleotide ⇌ UTP (3-) + A 3'-phosphopolynucleotide | intracellular | 2.7.7.48, 2.7.7.52, 2.7.7.6 | STHERM_c04900 or STHERM_c04910 or STHERM_c05210 or STHERM_c12210 | -
MNXR59153_i: polyribonucleotide:phosphate uridylyltransferase | UDP + A 3'-phosphopolynucleotide ⇌ A 3'-phosphopolynucleotide + phosphate | intracellular | 2.7.7.8 | STHERM_c11130 | -
MNXR59157_i: CTP:RNA cytidylyltransferase (DNA-directed) | A 3'-phosphopolynucleotide + CTP(3-) ⇌ diphosphate(3-) + A 3'-phosphopolynucleotide | intracellular | 2.7.7.48, 2.7.7.6 | STHERM_c04900 or STHERM_c04910 or STHERM_c05210 or STHERM_c12210 | -
MNXR59155_i: polyribonucleotide:phosphate cytidylyltransferase | CDP + A 3'-phosphopolynucleotide ⇌ A 3'-phosphopolynucleotide + phosphate | intracellular | 2.7.7.8 | STHERM_c11130 | -
MNXR55759_i: ATP:UDP phosphotransferase | H(+) + UDP + ATP ⇌ UTP (3-) + ADP | intracellular | 2.7.4.6 | STHERM_c17330 or MetaCyc_GI3Y_1732_MONOMER | -
MNXR32700_i: UTP:L-glutamine amido-ligase (ADP-forming) | 2 H(+) + CTP(3-) + ADP + L-glutamate + phosphate ⇌ UTP (3-) + H2O + ATP + L-glutamine zwitterion | intracellular | 6.3.4.2 | STHERM_c21900 or MetaCyc_GI3Y_2189_MONOMER | -
MNXR33037_i: hydrogen-carbonate:L-glutamine amido-ligase (ADP-forming, carbamate-phosphorylating) | H2O + 2 ATP + L-glutamine zwitterion + bicarbonate ⇌ 2 H(+) + carbamoyl phosphate(2-) + 2 ADP + L-glutamate + phosphate | intracellular | 6.3.5.5 | STHERM_c07380 or STHERM_c07390 or MetaCyc_GI3Y_738_MONOMER or MetaCyc_GI3Y_739_MONOMER | -
MNXR856_i: carbamoyl-phosphate:L-aspartate carbamoyltransferase | H(+) + N-carbamoyl-L-aspartate(2-) + phosphate ⇌ carbamoyl phosphate(2-) + L-aspartate(1-) | intracellular | 2.1.3.2 | MetaCyc_GI3Y_739_MONOMER | -
MNXR5095_i: 5,10-Methylenetetrahydrofolate:dUMP C-methyltransferase | (6R)-5,10-methylenetetrahydrofolate + dUMP ⇌ dTMP + dihydrofolate(2-) | intracellular | 2.1.1.45 | - | -
MNXR56041_i: ATP:dUMP phosphotransferase | dUDP + ADP ⇌ dUMP + ATP | intracellular | 2.7.4.14, 2.7.4.22, 2.7.4.25, 2.7.4.4, 2.7.4.9, 2.7.4.- | STHERM_c11260 | -
MNXR9364_i: (S)-dihydroorotate:fumarate oxidoreductase | orotate + succinate(2-) ⇌ (S)-dihydroorotate + fumarate(2-) | intracellular | 1.3.98.1 | STHERM_c17710 or STHERM_c20600 or MetaCyc_GI3Y_2059_MONOMER | -
MNXR1576_i: (S)-dihydroorotate amidohydrolase | H2O + (S)-dihydroorotate ⇌ H(+) + N-carbamoyl-L-aspartate(2-) | intracellular | 3.5.2.3 | STHERM_c19720 or MetaCyc_GI3Y_1971_MONOMER | -
MNXR59294_i: (S)-dihydroorotate:quinone oxidoreductase | orotate + a quinol ⇌ a quinone + (S)-dihydroorotate | intracellular | 1.3.5.2 | STHERM_c17710 or STHERM_c20600 | -
MNXR5700_i: (S)-dihydroorotate:NAD+ oxidoreductase | H(+) + NADH(2-) + orotate ⇌ (S)-dihydroorotate + NAD(+) | intracellular | 1.3.1.14, 1.3.3.2, 1.3.99.11 | STHERM_c17710 or STHERM_c20600 or MetaCyc_GI3Y_2059_MONOMER | -
MNXR55760_i: ATP:CDP phosphotransferase | H(+) + CDP + ATP ⇌ CTP(3-) + ADP | intracellular | 2.7.4.3, 2.7.4.6 | STHERM_c17330 or MetaCyc_GI3Y_1732_MONOMER | -
MNXR55182_i: ATP:CMP phosphotransferase | CDP + ADP ⇌ ATP + CMP | intracellular | 2.7.4.14, 2.7.4.25, 2.7.4.3 | STHERM_c12230 or MetaCyc_GI3Y_1223_MONOMER | -
MNXR8046_i: ATP:pseudouridine 5'-phosphotransferase | H(+) + pseudouridine 5'-phosphate(2-) + ADP ⇌ ATP + pseudouridine | intracellular | 2.7.1.83 | - | -